Aminobenzoate degradation - Salmonella enterica subsp. enterica serovar Typhi P-stx-12
KEGG pathway sex00627
Organism: Salmonella enterica subsp. enterica serovar Typhi P-stx-12 (Prokaryotes > Bacteria > Enterobacteria > Salmonella)
Projected from a reference pathway through KEGG orthologs, so not all of it need apply to this organism.
Only part of this genome's gene assignments is listed here.
Class: Metabolism > Xenobiotics biodegradation and metabolism

Reactions:
  Benzoyl phosphate => Benzoate. Benzoyl phosphate + H2O <=> Benzoate + Orthophosphate (R01421, EC 3.6.1.7). Catalysed by acylphosphatase: STBHUCCB_19530.
  Phenol => 4-Hydroxybenzoate. 4-Hydroxybenzoate <=> Phenol + CO2 (R01238, EC 4.1.1.61). Catalysed by vanillate/4-hydroxybenzoate decarboxylase subunit C: STBHUCCB_29680; flavin prenyltransferase: STBHUCCB_29670, STBHUCCB_5460; vanillate/4-hydroxybenzoate decarboxylase subunit D: STBHUCCB_29690.
